RNA polymerase - Bradyrhizobium sp. CCGE-LA001
KEGG pathway brc03020
Organism: Bradyrhizobium sp. CCGE-LA001 (Prokaryotes > Bacteria > Alphaproteobacteria > Bradyrhizobium)
Derived from the reference map by orthology, which does not show that the pathway is active here.
Only part of this genome's gene assignments is listed here.
Class: Genetic Information Processing > Transcription

## Genes
- BCCGELA001_22565: DNA-directed RNA polymerase subunit alpha [K03040; EC 2.7.7.6]
- BCCGELA001_22730: DNA-directed RNA polymerase subunit beta [K03043; EC 2.7.7.6]
- BCCGELA001_22725: DNA-directed RNA polymerase subunit beta' [K03046; EC 2.7.7.6]
- BCCGELA001_21490: DNA-directed RNA polymerase subunit omega [K03060; EC 2.7.7.6]
